BOM_ss5_draft (dr-richard-barker/Myco_tissue_RNAseq): Pyrimidine metabolism
Organism: an organism or community that the file does not name
34 reactions and 36 genes.
The model file names no subsystems; reactions are grouped by the subsystem or pathway that their identifiers have in BiGG, VMH, KEGG or MetaCyc, so a group may be only a fragment of its pathway.

1. ATP:2'-deoxy-5-hydroxymethylcytidine-5'-diphosphate phosphotransferase, EC 2.7.4.6
   2'-Deoxy-5-hydroxymethylcytidine-5'-diphosphate + ATP <=> 2'-Deoxy-5-hydroxymethylcytidine-5'-triphosphate + ADP  (cytosol)
   Genes: KAN1671197.1

2. UDP phosphohydrolase, EC 3.6.1.5, 3.6.1.6
   UDP + H2O => UMP + Phosphate + 2 H+  (cytosol)
   Genes: KAN1671833.1

3. ATP:UDP phosphotransferase, EC 2.7.4.6
   ATP + UDP <=> UTP + ADP  (cytosol)
   Genes: KAN1671197.1

4. UTP phosphohydrolase, EC 3.6.1.15, 3.6.1.39, 3.6.1.5
   H2O + UTP => Phosphate + UDP + H+  (cytosol)
   Genes: KAN1671833.1

5. UTP:ammonia ligase(ADP-forming), EC 6.3.4.2
   ATP + NH3 + UTP => ADP + Phosphate + CTP + 2 H+  (cytosol)
   Genes: KAN1685468.1

6. CTP phosphohydrolase, EC 3.6.1.15, 3.6.1.5
   CTP + H2O => Phosphate + H+ + CDP  (cytosol)
   Genes: KAN1671833.1

7. CDP phosphohydrolase, EC 3.6.1.5, 3.6.1.6
   CDP + H2O => CMP + Phosphate + 2 H+  (cytosol)
   Genes: KAN1671833.1

8. ATP:CDP phosphotransferase, EC 2.7.4.6
   ATP + CDP <=> ADP + CTP  (cytosol)
   Genes: KAN1671197.1

9. UTP:L-glutamine amido-ligase (ADP-forming), EC 6.3.4.2
   H2O + ATP + L-Glutamine + UTP => ADP + Phosphate + L-Glutamate + CTP + 2 H+  (cytosol)
   Genes: KAN1685468.1

10. hydrogen-carbonate:L-glutamine amido-ligase (ADP-forming, carbamate-phosphorylating), EC 6.3.5.5
   H2O + 2 ATP + L-Glutamine + H2CO3 => 2 ADP + Phosphate + L-Glutamate + 2 H+ + Carbamoylphosphate  (cytosol)
   Genes: KAN1690989.1

11. Carbamoyl-phosphate:L-aspartate carbamoyltransferase, EC 2.1.3.2
   L-Aspartate + Carbamoylphosphate => N-Carbamoyl-L-aspartate + Phosphate + H+  (cytosol)
   Genes: KAN1690989.1

12. (S)-Dihydroorotate amidohydrolase, EC 3.5.2.3
   S-Dihydroorotate + H2O <=> H+ + N-Carbamoyl-L-aspartate  (cytosol)
   Genes: KAN1687492.1

13. orotidine-5'-phosphate carboxy-lyase (UMP-forming), EC 4.1.1.23
   Orotidylic acid + H+ => CO2 + UMP  (cytosol)
   Genes: KAN1687218.1

14. P1,P4-bis(5'-uridyl)-tetraphosphate uridylohydrolase, EC 3.6.1.17
   UppppU + H2O => UTP + H+ + UMP  (cytosol)
   Genes: KAN1675349.1

15. dCMP aminohydrolase, EC 3.5.4.12
   dCMP + H2O + H+ <=> dUMP + NH3  (cytosol)
   Genes: KAN1675259.1

16. 5,10-Methylenetetrahydrofolate:dUMP C-methyltransferase, EC 2.1.1.45
   5-10-Methylenetetrahydrofolate + dUMP => dTMP + Dihydrofolate  (cytosol)
   Genes: KAN1675332.1 or KAN1686941.1

17. Orotidine-5'-phosphate:diphosphate phospho-alpha-D-ribosyl-transferase, EC 2.4.2.10
   PPi + H+ + Orotidylic acid <=> Orotate + PRPP  (cytosol)
   Genes: KAN1692810.1

18. UMP:diphosphate phospho-alpha-D-ribosyltransferase, EC 2.4.2.9
   Uracil + PRPP => PPi + H+ + UMP  (cytosol)
   Genes: KAN1692510.1

19. (S)-dihydroorotate:quinone oxidoreductase, EC 1.3.5.2
   S-Dihydroorotate + Chinone <=> Orotate + Quinol  (cytosol)
   Genes: KAN1678855.1

20. Cytidine aminohydrolase, EC 3.5.4.5
   Cytidine + H2O + H+ <=> Uridine + NH3  (cytosol)
   Genes: KAN1671965.1 or KAN1678489.1

21. ATP:dCDP phosphotransferase, EC 2.7.4.6
   dCDP + ATP <=> dCTP + ADP  (cytosol)
   Genes: KAN1671197.1

22. ATP:dUDP phosphotransferase, EC 2.7.4.6
   dUDP + ATP <=> dUTP + ADP  (cytosol)
   Genes: KAN1671197.1

23. Deoxycytidine aminohydrolase, EC 3.5.4.14, 3.5.4.5
   Deoxycytidine + H2O + H+ <=> NH3 + Deoxyuridine  (cytosol)
   Genes: KAN1671965.1 or KAN1678489.1

24. deoxyuridine:orthophosphate 2-deoxy-D-ribosyltransferase, EC 2.4.2.1, 2.4.2.23, 2.4.2.3
   Deoxyuridine + Phosphate <=> Uracil + deoxyribose-1-phosphate  (cytosol)
   Genes: KAN1672163.1

25. NADPH:oxidized-thioredoxin oxidoreductase, EC 1.6.4.5, 1.8.1.9
   NADPH + H+ + trdox => NADP + trdrd  (cytosol)
   Genes: KAN1674388.1

26. Deoxycytidine triphosphate:DNA deoxynucleotidyltransferase (DNA-directed), EC 2.7.7.7
   PPi => dCTP  (cytosol)
   Genes: KAN1671247.1 or KAN1674950.1 or KAN1678898.1 or KAN1685948.1

27. deoxythymidine triphosphate:DNA deoxynucleotidyltransferase (DNA-directed), EC 2.7.7.7
   PPi => TTP  (cytosol)
   Genes: KAN1671247.1 or KAN1674950.1 or KAN1678898.1 or KAN1685948.1

28. ATP:dTDP phosphotransferase, EC 2.7.4.6
   ATP + dTDP <=> TTP + ADP  (cytosol)
   Genes: KAN1671197.1

29. dTTP nucleotidohydrolase, EC 3.6.1.15, 3.6.1.39, 3.6.1.5
   H2O + TTP => Phosphate + H+ + dTDP  (cytosol)
   Genes: KAN1671833.1

30. dTDP phosphohydrolase, EC 3.6.1.5, 3.6.1.6
   dTDP + H2O => dTMP + Phosphate + 2 H+  (cytosol)
   Genes: KAN1671833.1

31. CTP:RNA cytidylyltransferase (DNA-directed), EC 2.7.7.48, 2.7.7.6
   PPi => CTP  (cytosol)
   Genes: KAN1674111.1 or KAN1675207.1 or KAN1683412.1 or KAN1683413.1 or KAN1683498.1 or KAN1687089.1 or KAN1688515.1 or KAN1688599.1 or KAN1692434.1 or KAN1692884.1 or KAN1694045.1

32. UTP:RNA uridylyltransferase, EC 2.7.7.48, 2.7.7.52, 2.7.7.6
   PPi => UTP  (cytosol)
   Genes: KAN1674111.1 or KAN1675207.1 or KAN1683412.1 or KAN1683413.1 or KAN1683498.1 or KAN1687089.1 or KAN1688515.1 or KAN1688599.1 or KAN1692434.1 or KAN1692884.1 or KAN1694045.1

33. 2'-Deoxyuridine 5'-diphosphate:oxidized-thioredoxin 2'-oxidoreductase, EC 1.17.4.1
   H2O + dUDP + trdox => UDP + trdrd  (cytosol)
   Genes: KAN1677789.1 or KAN1677790.1 or KAN1687327.1 or KAN1687328.1

34. 2'-Deoxycytidine diphosphate:oxidized-thioredoxin 2'-oxidoreductase, EC 1.17.4.1
   H2O + dCDP + trdox => CDP + trdrd  (cytosol)
   Genes: KAN1677789.1 or KAN1677790.1 or KAN1687327.1 or KAN1687328.1

Genes: KAN1671197.1, KAN1671833.1, KAN1685468.1, KAN1690989.1, KAN1687218.1, KAN1692510.1, KAN1675349.1, KAN1675259.1, KAN1692810.1, KAN1671965.1, KAN1678489.1, KAN1687492.1, KAN1675332.1, KAN1686941.1, KAN1672163.1, KAN1674388.1, KAN1671247.1, KAN1674950.1, KAN1678898.1, KAN1685948.1, KAN1674111.1, KAN1675207.1, KAN1683412.1, KAN1683413.1, KAN1683498.1, KAN1687089.1, KAN1688515.1, KAN1688599.1, KAN1692434.1, KAN1692884.1, KAN1694045.1, KAN1677789.1, KAN1677790.1, KAN1687327.1, KAN1687328.1, KAN1678855.1